Path2Models BMID000000141677: Tropane, piperidine and pyridine alkaloid biosynthesis
Organism: Azotobacter vinelandii (strain DJ / ATCC BAA-1303)
5 reactions and 7 genes.
The model assigns no subsystems; reactions are grouped by the KEGG pathway of their KEGG reaction, so a group may be only a fragment of its pathway. Arrows are two-way because the pipeline did not curate directions.

reaction | equation | compartment | EC | gene rule | PMID
L-Phenylalanine:2-oxoglutarate aminotransferase | 2-oxoglutarate + L-phenylalanine <-> keto-phenylpyruvate + L-glutamate | intracellular | 2.6.1.1, 2.6.1.24, 2.6.1.42, 2.6.1.5, 2.6.1.57, 2.6.1.58, 2.6.1.60, 2.6.1.7, 2.6.1.9 | Avin_20090 or Avin_12940 or Avin_15840 or Avin_21440 or MetaCyc_GJ0M_2149_MONOMER or MetaCyc_GJ0M_2018_MONOMER | -
L-phenylalanine:pyruvate aminotransferase | pyruvate + L-phenylalanine <-> keto-phenylpyruvate + L-alanine zwitterion | intracellular | 2.6.1.58 | Avin_12940 or Avin_15840 or Avin_20090 or Avin_21440 | -
L-Lysine:NAD+ 6-oxidoreductase (deaminating) | H2O + L-lysinium(1+) + NAD(+) <-> H(+) + NADH(2-) + NH4(+) + allysine zwitterion | intracellular | 1.4.1.18 | - | -
(S)-2-Amino-6-oxohexanoate hydro-lyase (spontaneous) | H(+) + H2O + L-1-piperideine-6-carboxylate <-> allysine zwitterion | intracellular | 1.4.1.18 | - | -
L-lysine carboxy-lyase (cadaverine-forming) | H(+) + L-lysinium(1+) <-> CO(2) + cadaverine | intracellular | 4.1.1.18 | MetaCyc_GJ0M_2958_MONOMER | -

Genes: Avin_20090, Avin_12940, Avin_15840, Avin_21440, MetaCyc_GJ0M_2149_MONOMER, MetaCyc_GJ0M_2018_MONOMER, MetaCyc_GJ0M_2958_MONOMER